Terpenoid backbone biosynthesis in Gardnerella vaginalis
Subsystem of 2702.98 (emmamglass/bacterialvaginosis_interactions), a genome-scale metabolic model of Gardnerella vaginalis. It holds 9 reactions and 6 genes.
The model file names no subsystems; reactions are grouped by the subsystem or pathway that their identifiers have in BiGG, VMH, KEGG or MetaCyc, so a group may be only a fragment of its pathway.
Identifiers like gvg:HMPREF0421_21152 are KEGG genes, often of other species, which seem to stand in for this genome's matching genes.

1. Atp:(R)-5-Diphosphomevalonate Carboxy-Lyase (Adding Atp; Isopentenyl-Diphosphate-Forming) (rxn00829_c), EC 4.1.1.33
   5-diphosphomevalonate + ATP -> Isopentenyldiphosphate + ADP + Phosphate + CO2  (cytosol)
   Genes: gvg:HMPREF0421_21152

2. (2E,6E)-farnesyl diphosphate synthase (rxn38104_c), EC 2.5.1.10
   Isopentenyldiphosphate + Geranyldiphosphate -> Farnesyldiphosphate + PPi + H+  (cytosol)
   Genes: gvh:HMPREF9231_0947

3. Trans,Trans-Farnesyl-Diphosphate:Isopentenyl-Diphosphate Farnesyltranstransferase (rxn38099_c), EC 2.5.1.29
   Isopentenyldiphosphate + Farnesyldiphosphate -> Geranylgeranyl diphosphate + PPi + H+  (cytosol)
   Genes: gvh:HMPREF9231_0947

4. (2E,6E)-farnesyl diphosphate synthetase (rxn38135_c), EC 2.5.1.1
   DMAPP + Isopentenyldiphosphate -> PPi + H+ + Geranyldiphosphate  (cytosol)
   Genes: gvh:HMPREF9231_0947

5. Di-Trans,Poly-Cis-Decaprenyl-Diphosphate:Isopentenyl-Diphosphate (rxn32376_c), EC 2.5.1.31
   trans,trans,cis-Geranylgeranyl diphosphate + 7 Isopentenyldiphosphate -> Bactoprenyl diphosphate + 7 PPi + 7 H+  (cytosol)
   Genes: gvg:HMPREF0421_20508

6. Isopentenylpyrophosphate Isomerase (rxn19936_c), EC 5.3.3.2
   Isopentenyldiphosphate <-> DMAPP  (cytosol)
   Genes: gvg:HMPREF0421_21151

7. Hydroxymethylglutaryl-Coa Reductase (rxn37685_c), EC 1.1.1.88
   Mevalonic acid + 2 NAD + CoA <-> HMG-CoA + 2 NADH + 2 H+  (cytosol)
   Genes: gvh:HMPREF9231_0431

8. (E)-4-hydroxy-3-methylbut-2-en-1-yl diphosphate reductase (rxn26481_c), EC 1.17.1.2
   1-Hydroxy-2-methyl-2-butenyl 4-diphosphate + NADH + H+ -> H2O + NAD + DMAPP  (cytosol)
   Genes: tfr:BR63_04245

9. (E)-4-hydroxy-3-methylbut-2-en-1-yl diphosphate reductase (rxn19956_c), EC 1.17.1.2
   NADPH + H+ + 1-Hydroxy-2-methyl-2-butenyl 4-diphosphate -> H2O + NADP + Isopentenyldiphosphate  (cytosol)
   Genes: tfr:BR63_04245